One subsystem of Path2Models BMID000000141407, a genome-scale metabolic model of Nitrosomonas europaea (strain ATCC 19718 / NBRC 14298): 26 reactions and 51 genes.
The model assigns no subsystems; reactions are grouped by the KEGG pathway of their KEGG reaction, so a group may be only a fragment of its pathway. Arrows are two-way because the pipeline did not curate directions.

- (6S)-5,6,7,8-tetrahydrofolate + N-formylmethionyl-tRNA(fMet) <=> 10-formyltetrahydrofolate(2-) + Met-tRNA(Met) in the intracellular. 10-Formyltetrahydrofolate:L-methionyl-tRNA N-formyltransferase (EC 2.1.2.9), encoded by NE1971.
- H(+) + diphosphate(3-) + AMP + Met-tRNA(Met) <=> ATP + L-methionine zwitterion + tRNA(Met) in the intracellular. L-Methionine:tRNAMet ligase (AMP-forming) (EC 6.1.1.10), encoded by NE0625 or MetaCyc_GJNO_645_MONOMER.
- H(+) + ATP + L-cysteine zwitterion + tRNA(Cys) <=> diphosphate(3-) + AMP + L-cysteinyl-tRNA(Cys) in the intracellular. L-Cysteine:tRNA(Cys) ligase (AMP-forming) (EC 6.1.1.16), encoded by NE0043 or MetaCyc_GJNO_47_MONOMER.
- ATP + L-glutamate + tRNA(Glu) <=> diphosphate(3-) + AMP + L-glutamyl-tRNA(Glu) in the intracellular. L-glutamate:tRNA(Glu) ligase (AMP-forming) (EC 6.1.1.17, 6.1.1.24), encoded by NE1624 or MetaCyc_GJNO_1655_MONOMER.
- H2O + ATP + L-glutamine zwitterion + L-glutamyl-tRNA(Glu) <=> 2 H(+) + ADP + L-glutamate + Gln-tRNA(Gln) + phosphate in the intracellular. Glu-tRNA(Gln):L-glutamine amido-ligase(ADP-forming) (EC 6.3.5.7), encoded by NE2071 or NE2072 or NE2073 or MetaCyc_GJNO_2111_MONOMER or MetaCyc_GJNO_2112_MONOMER or MetaCyc_GJNO_2113_MONOMER.
- H(+) + diphosphate(3-) + AMP + Gln-tRNA(Gln) <=> ATP + L-glutamine zwitterion + tRNA(Gln) in the intracellular. L-Glutamine:tRNA(Gln) ligase (AMP-forming) (EC 6.1.1.18), encoded by NE2356 or NE2363 or MetaCyc_GJNO_2401_MONOMER or MetaCyc_GJNO_2408_MONOMER.
- H2O + ATP + L-glutamine zwitterion + L-aspartyl-tRNA(Asn) <=> 2 H(+) + ADP + L-glutamate + Asn-tRNA(Asn) + phosphate in the intracellular. Asp-tRNA(Asn):L-glutamine amido-ligase (ADP-forming) (EC 6.3.5.6), encoded by NE2071 or NE2072 or NE2073.
- H(+) + diphosphate(3-) + AMP + Asn-tRNA(Asn) <=> L-asparagine zwitterion + ATP + tRNA(Asn) in the intracellular. L-Asparagine:tRNA(Asn) ligase (AMP-forming) (EC 6.1.1.22), no gene assigned.
- H(+) + ATP + tRNA(Gln) + L-glutamate <=> diphosphate(3-) + AMP + L-glutamyl-tRNA(Glu) in the intracellular. L-Glutamate:tRNA(Gln) ligase (AMP-forming) (EC 6.1.1.24), encoded by MetaCyc_GJNO_1655_MONOMER.
- H(+) + diphosphate(3-) + AMP + L-isoleucyl-tRNA(Ile) <=> L-isoleucine zwitterion + ATP + tRNA(Ile) in the intracellular. L-Isoleucine:tRNA(Ile) ligase (AMP-forming) (EC 6.1.1.5), encoded by NE1149 or MetaCyc_GJNO_1172_MONOMER.
- H(+) + diphosphate(3-) + AMP + L-histidyl-tRNA(His) <=> L-histidine zwitterion + ATP + tRNA(His) in the intracellular. L-Histidine:tRNA(His) ligase (AMP-forming) (EC 6.1.1.21), encoded by NE0150 or MetaCyc_GJNO_158_MONOMER.
- H(+) + diphosphate(3-) + AMP + L-phenylalanyl-tRNA(Phe) <=> ATP + tRNA(Phe) + L-phenylalanine in the intracellular. L-Phenylalanine:tRNA(Ala) ligase (AMP-forming) (EC 6.1.1.20), encoded by NE0953 or NE0954 or MetaCyc_GJNO_976_MONOMER or MetaCyc_GJNO_977_MONOMER.
- 2 H(+) + diphosphate(3-) + AMP + Arg-tRNA(Arg) <=> ATP + L-argininium(1+) + tRNA(Arg) in the intracellular. L-Arginine:tRNA(Arg) ligase (AMP-forming) (EC 6.1.1.19), encoded by NE0364 or MetaCyc_GJNO_376_MONOMER.
- H(+) + diphosphate(3-) + AMP + glycyl-tRNA(Gly) <=> glycine + ATP + tRNA(Gly) in the intracellular. glycine:tRNA(Gly) ligase (AMP-forming) (EC 6.1.1.14), encoded by NE1186 or NE1187 or MetaCyc_GJNO_1211_MONOMER or MetaCyc_GJNO_1212_MONOMER.
- ATP + L-aspartate(1-) + tRNA(Asp) <=> diphosphate(3-) + AMP + L-aspartyl-tRNA(Asn) in the intracellular. L-Aspartate:tRNA(Asp) ligase (AMP-forming) (EC 6.1.1.12, 6.1.1.23), encoded by NE2252 or MetaCyc_GJNO_2296_MONOMER.
- H(+) + diphosphate(3-) + AMP + L-seryl-tRNA(Ser) <=> ATP + L-serine + tRNA(Ser) in the intracellular. L-Serine:tRNA(Ser) ligase (AMP-forming) (EC 6.1.1.11), encoded by NE0180 or MetaCyc_GJNO_188_MONOMER.
- H(+) + ATP + L-serine + tRNA(Sec) <=> diphosphate(3-) + AMP + L-seryl-tRNA(Sec) in the intracellular. L-serine:tRNASec ligase (AMP-forming) (EC 6.1.1.11), encoded by NE0180 or MetaCyc_GJNO_188_MONOMER.
- H(+) + diphosphate(3-) + AMP + L-valyl-tRNA(Val) <=> L-valine zwitterion + ATP + tRNA(Val) in the intracellular. L-Valine:tRNAVal ligase (AMP-forming) (EC 6.1.1.9), encoded by NE0444 or MetaCyc_GJNO_463_MONOMER.
- H(+) + diphosphate(3-) + AMP + Ala-tRNA(Ala) <=> ATP + L-alanine zwitterion + tRNA(Ala) in the intracellular. L-Alanine:tRNA(Ala) ligase (AMP-forming) (EC 6.1.1.7), encoded by NE1930 or MetaCyc_GJNO_1967_MONOMER.
- H(+) + ATP + L-lysinium(1+) + MNXM95609 <=> diphosphate(3-) + AMP + L-lysyl-tRNA(Lys) in the intracellular. L-Lysine:tRNALys ligase (AMP-forming) (EC 6.1.1.6), encoded by NE2355 or MetaCyc_GJNO_2400_MONOMER.
- H(+) + diphosphate(3-) + AMP + Leu-tRNA(Leu) <=> L-leucine zwitterion + ATP + tRNA(Leu) in the intracellular. L-Leucine:tRNA(Leu) ligase (AMP-forming) (EC 6.1.1.4), encoded by NE1139 or MetaCyc_GJNO_1162_MONOMER.
- H(+) + diphosphate(3-) + AMP + L-threonyl-tRNA(Thr) <=> L-threonine zwitterion + ATP + tRNA(Thr) in the intracellular. L-Threonine:tRNA(Thr) ligase (AMP-forming) (EC 6.1.1.3), encoded by NE0958 or MetaCyc_GJNO_981_MONOMER.
- H(+) + diphosphate(3-) + AMP + L-tryptophyl-tRNA(Trp) <=> ATP + tRNA(Trp) + L-tryptophan zwitterion in the intracellular. L-Tryptophan -tRNA(Trp) ligase (AMP-forming) (EC 6.1.1.2), encoded by NE1727 or MetaCyc_GJNO_1758_MONOMER.
- H(+) + diphosphate(3-) + AMP + L-tyrosyl-tRNA(Tyr) <=> ATP + L-tyrosine zwitterion + tRNA(Tyr) in the intracellular. L-Tyrosine:tRNA(Tyr) ligase (AMP-forming) (EC 6.1.1.1), encoded by NE1431 or MetaCyc_GJNO_1461_MONOMER.
- H(+) + diphosphate(3-) + AMP + L-prolyl-tRNA(Pro) <=> L-proline + ATP + tRNA(Pro) in the intracellular. L-proline:tRNA(Pro) ligase (AMP-forming) (EC 6.1.1.15), encoded by NE1317 or MetaCyc_GJNO_1344_MONOMER.
- H(+) + phosphate + L-selenocysteinyl-tRNA(Sec) <=> selenophosphate + L-seryl-tRNA(Sec) in the intracellular. selenophosphate:L-seryl-tRNASec selenium transferase (EC 2.9.1.1), no gene assigned.

Genes: NE1971, NE1624, MetaCyc_GJNO_1655_MONOMER, NE1149, MetaCyc_GJNO_1172_MONOMER, NE0150, MetaCyc_GJNO_158_MONOMER, NE0953, NE0954, MetaCyc_GJNO_976_MONOMER, MetaCyc_GJNO_977_MONOMER, NE0364, MetaCyc_GJNO_376_MONOMER, NE2356, NE2363, MetaCyc_GJNO_2401_MONOMER, MetaCyc_GJNO_2408_MONOMER, NE0043, MetaCyc_GJNO_47_MONOMER, NE1186, NE1187, MetaCyc_GJNO_1211_MONOMER, MetaCyc_GJNO_1212_MONOMER, NE2252, MetaCyc_GJNO_2296_MONOMER, NE0180, MetaCyc_GJNO_188_MONOMER, NE0625, MetaCyc_GJNO_645_MONOMER, NE0444, MetaCyc_GJNO_463_MONOMER, NE1930, MetaCyc_GJNO_1967_MONOMER, NE2355, MetaCyc_GJNO_2400_MONOMER, NE1139, MetaCyc_GJNO_1162_MONOMER, NE0958, MetaCyc_GJNO_981_MONOMER, NE1727, MetaCyc_GJNO_1758_MONOMER, NE1431, MetaCyc_GJNO_1461_MONOMER, NE1317, MetaCyc_GJNO_1344_MONOMER, NE2071, NE2072, NE2073, MetaCyc_GJNO_2111_MONOMER, MetaCyc_GJNO_2112_MONOMER, MetaCyc_GJNO_2113_MONOMER

Subsystem: Aminoacyl-tRNA biosynthesis